EMBL GEMs Rhodococcus fascians D188: genome-scale metabolic model of Rhodococcus fascians D188
Built automatically with CarveMe from the RefSeq genome (Machado et al. 2018, PMID 30192979).

The model has 1582 reactions, 1096 metabolites and 981 genes. Metabolites by compartment: cytosol 798, periplasm 156, extracellular space 142.
The model file names no subsystems; reactions are grouped by the subsystem or pathway that their identifiers have in BiGG, VMH, KEGG or MetaCyc, so a group may be only a fragment of its pathway.

Subsystems (reactions, genes):
- Exchange and demand reactions: 141, 0
- Transport, Inner Membrane: 137, 87
- Cofactor and Prosthetic Group Biosynthesis: 117, 115
- Transport: 96, 92
- Nucleotide Salvage Pathway: 96, 67
- Cell Envelope Biosynthesis: 90, 45
- Glycerophospholipid metabolism: 89, 21
- Alternate Carbon Metabolism: 81, 90
- Membrane Lipid Metabolism: 50, 31
- Transport, Outer Membrane Porin: 46, 1
- Transport, extracellular: 40, 26
- Inorganic Ion Transport and Metabolism: 31, 19
- Arginine and proline metabolism: 26, 34
- Purine and Pyrimidine Biosynthesis: 22, 24
- Glycolysis / Gluconeogenesis: 22, 33
- Valine, leucine, and isoleucine metabolism: 20, 18
- Tyrosine, Tryptophan, and Phenylalanine Metabolism: 19, 25
- Reactions with no subsystem: 18, 14
- Oxidative Phosphorylation: 17, 36
- Methionine Metabolism: 16, 12
- Folate Metabolism: 15, 15
- Citric Acid Cycle: 14, 16
- Threonine and Lysine Metabolism: 13, 16
- Pyruvate metabolism: 12, 16
- Cysteine Metabolism: 11, 15
- Histidine metabolism: 11, 13
- Membrane Metabolism: 11, 2
- Fatty Acid Metabolism: 11, 7
- Glycine and Serine Metabolism: 11, 14
- Pentose phosphate pathway: 11, 11
- Transport, Outer Membrane: 10, 1
- PHAs Metabolism: 10, 2
- Carbohydrates and related molecules: 10, 5
- Aromatic Compound degradation: 10, 7
- Redox Metabolism: 9, 11
- Murein Recycling: 8, 7
- Nitrogen metabolism: 8, 8
- Phosphate and sulfur: 8, 2
- Anaplerotic Reactions: 8, 9
- Tyrosine metabolism: 7, 5
- Aromatic Compounds Degradation, B Ketoadipate pathway: 7, 8
- Alanine and Aspartate Metabolism: 7, 11
- 4 hydroxyphenylacetate catabolism: 6, 4
- Vitamins and Cofactor Biosynthesis: 6, 4
- Lysine metabolism: 6, 7
- Fatty acid activation: 6, 9
- Central Metabolism: 6, 8
- Glutamate metabolism: 6, 8
- Murein Biosynthesis: 6, 5
- Lipids: 5, 4
- Valine, leucine and isoleucine degradation: 5, 4
- Butanoate metabolism: 4, 6
- Sulfur metabolism: 4, 4
- Other Amino Acid Metabolism: 4, 7
- Polyprenyl Metabolism: 4, 1
- Glycolysis: 3, 2
- Fatty Acid Degradation: 3, 9
- Riboflavin metabolism: 3, 3
- Propanoate metabolism: 3, 12
- TCA cycle: 3, 7
- Amino Acid Metabolism: 3, 7
- Glycerolipid metabolism: 3, 5
- Methylglyoxal Metabolism: 3, 8
- Amino acids and related molecules: 3, 2
- Folate biosynthesis: 3, 2
- Membrane bioenergetics: 3, 1
- Galactose metabolism: 3, 1
- Glyoxylate and dicarboxylate metabolism: 3, 6
- Glyoxylate Metabolism: 3, 6
- Glycine, serine, alanine, and threonine metabolism: 3, 2
- Mannan Metabolism: 3, 1
- Pentose and glucuronate interconversions: 3, 2
- Nucleotide Metabolism: 2, 2
- Purine synthesis: 2, 1
- Glycine, serine and threonine metabolism: 2, 3
- Fatty acid synthesis: 2, 0
- Starch and sucrose metabolism: 2, 1
- Glutathione metabolism: 2, 2
- Channel-type facilitator: 2, 4
- Fructose and mannose metabolism: 2, 2
- Sugar Metabolism: 2, 2
- NAD Metabolism: 2, 1
- Biomass and maintenance functions: 2, 3
- Gluconeogenesis: 2, 4
- Respiration: 2, 2
- Cofactor Metabolism: 2, 2
- Benzoate degradation: 1, 2
- Urea cycle and metabolism of amino groups: 1, 1
- Aminosugars metabolism: 1, 1
- Nucleotides and nucleic acids: 1, 0
- Transport of unknown mechanism: 1, 0
- IMP Biosynthesis: 1, 3
- Ubiquinone Biosynthesis: 1, 1
- Alternate Carbon and Nitrogen source, Amines and Polyamines Metabolism: 1, 2
- Pyrimidine metabolism: 1, 1
- UTP/CTP de novo Synthesis: 1, 1
- Phenylacetyl-CoA pathway: 1, 3
- Methane metabolism: 1, 2
- Photosynthesis: 1, 0
- One carbon pool by folate: 1, 2
- Putative Transporters: 1, 1
- Calvin cycle/Pentose phosphate pathway: 1, 0
- Citrate cycle (TCA cycle): 1, 1
- ICIT transport: 1, 1
- Inositol phosphate metabolism: 1, 1
- 1 2 Propanediol Catabolism: 1, 1
- Inositol Metabolism: 1, 2
- Nicotinate and nicotinamide metabolism: 1, 1
- Purine metabolism: 1, 1
- Other: 1, 0
- Nitrite metabolism: 1, 1
- Photorespiration/Glyoxylate Degredation: 1, 1
- Aromatic Acid Breakdown: 1, 1
- Phenylalanine metabolism: 1, 5
- CoA Biosynthesis: 1, 1
- Vitamin B6 metabolism: 1, 2
- Pyridoxine Metabolism: 1, 1
- Nucleotides: 1, 2
- Secondary transporters: 1, 0
- Oxidoreduction of electron transfer metabolites: 1, 1
- Cofactor and Prosthetic Group Metabolism: 1, 3
- Thiamine metabolism: 1, 1
- Tryptophan metabolism: 1, 3
- Transport, ABC system: 1, 5
- Aromatic Compounds Degradation, Toluene Pathway: 1, 2

Biomass reaction Biomass reaction: 0.000215957 10-Formyltetrahydrofolate + 0.497466 L-Alanine + 0.000215957 S-Adenosyl-L-methionine + 0.286451 L-Arginine + 0.233442 L-Asparagine + 0.233442 L-Aspartate + 52.4155 ATP + 0.00504062 Calcium + 0.00504062 Chloride + 0.000557809 Coenzyme A + 9.68419e-05 Co2+ + 0.129292 CTP + 0.000686609 Cu2+ + 0.0886878 L-Cysteine + 0.0253397 DATP + 0.0261638 DCTP + 0.0261638 DGTP + 0.0253397 DTTP + 0.000215957 Flavin adenine dinucleotide oxidized + 0.00650293 Fe2+ + 0.00756142 Fe3+ + 0.254849 L-Glutamine + 0.254849 L-Glutamate + 0.59329 Glycine + 0.208303 GTP + 47.0666 H2O + 0.0917461 L-Histidine + 0.281354 L-Isoleucine + 0.189029 Potassium + 0.436303 L-Leucine + 0.332324 L-Lysine + 0.148832 L-Methionine + 0.00840103 Magnesium + 0.000215957 5,10-Methylenetetrahydrofolate + 0.000669178 Mn2+ + 9.68419e-05 Menaquinol 8 + 0.00177318 Nicotinamide adenine dinucleotide + 0.000432883 Nicotinamide adenine dinucleotide phosphate + 0.179414 L-Phenylalanine + 0.214074 L-Proline + 0.000215957 Pyridoxal 5'-phosphate + 0.000215957 Riboflavin + 0.208977 L-Serine + 0.004201 Sulfate + 0.000215957 5,6,7,8-Tetrahydrofolate + 0.000215957 Thiamine diphosphate + 0.245675 L-Threonine + 0.0550478 L-Tryptophan + 0.133541 L-Tyrosine + 0.0968419 Undecaprenyl-diphospho-N-acetylmuramoyl-(N-acetylglucosamine)-L-ala-D-glu-meso-2,6-diaminopimeloyl-D-ala-D-ala + 0.139553 UTP + 0.409798 L-Valine + 0.000330231 Zinc => 52.2462 ADP + 52.2462 H+ + 52.242 Phosphate + 0.749462 Diphosphate